Pentose and glucuronate interconversions in an organism or community that the file does not name
Subsystem of S75_minglc_871_04-11-2021 (andreas-wagner-uzh/community-assembly-2022), a genome-scale metabolic model of an organism or community that the file does not name. It holds 5 reactions.
The model file names no subsystems; reactions are grouped by the subsystem or pathway that their identifiers have in BiGG, VMH, KEGG or MetaCyc, so a group may be only a fragment of its pathway.

reaction | equation | compartment | EC | gene rule | PMID
R01905: 3-Dehydro-L-gulonate carboxy-lyase | 3dhguln <=> CO2 + xylu-L | cytosol | - | - | -
R01903: L-Arabitol:NAD+ 4-oxidoreductase (L-xylulose-forming) | NAD + L-Lyxitol <=> NADH + H+ + xylu-L | cytosol | - | - | -
R00264: 2,5-dioxopentanoate:NADP+ 5-oxidoreductase | H2O + NADP + 2,5-Dioxopentanoate <=> NADPH + 2-Oxoglutarate + H+ | cytosol | - | - | -
R01524: D-Ribitol-5-phosphate:NAD+ 2-oxidoreductase | NAD + Ribitol 5-phosphate <=> NADH + H+ + ru5p-D | cytosol | - | - | -
R07144: D-arabinitol:NADP+ oxidoreductase | NADP + D-Lyxitol <=> NADPH + H+ + D-Ribulose | cytosol | - | - | -